AGORA2 Salmonella enterica subsp enterica serovar Enteritidis str 640631: Taurine and hypotaurine metabolism
Organism: Salmonella enterica subsp enterica serovar Enteritidis str 640631
3 reactions and 7 genes.

1. 3-Sulfoalanine Carboxy-Lyase, EC 4.1.1.15, 4.1.1.29
   L-cysteate(1-) + H+ → CO2 + Taurine  (cytosol)
   Genes: WP_000978691.1 or WP_001278580.1

2. L-arginine:taurine amidinotransferase
   L-arginine + Taurine ⇌ Ornithine + Taurocyamine  (cytosol)
   Genes: SEEE0631_RS25530 or SEEE0631_RS42400 or SEEE0631_RS24840 or WP_000130175.1

3. Hypotaurine:NAD+ Oxidoreductase
   H2O + Hypotaurine + NAD+ ⇌ H+ + NADH + Taurine  (cytosol)
   Genes: WP_000160778.1